pseudo reaction in an organism or community that the file does not name
Subsystem of Model Exported from COBRA Toolbox (emilpaulitz/PCM), a genome-scale metabolic model of an organism or community that the file does not name. It holds 16 reactions.

1. PigmentPool (biomass) (PigmentPool)
   0.1305 beta-Carotene + [PR010401] Chlorophyll_a + 0.3212 [PR010401] Chlorophyll_b + 0.0112 Zeaxanthin + 0.0112 Antheraxanthin + 0.1497 Lutein + 0.0596 neoxanthin + 0.0112 Violaxanthin → Pigments  (chloroplast)

2. BiomassRxn (biomass) (BiomassRxn)
   5 H2O, water + 10 Adenosine 5-triphosphate + 6 NADPH + 2.5 O2, oxygen + Glucose + 5 H+, proton + Lipid + NAD+ + Secondary metabolites and precursors prod. in chloroplast + Pigments + Proteins + Starch, X+5 glucose units → 5 NADP+ + 10 Adenosine 5-diphosphate + 10 Orthophosphate  (chloroplast)

3. ProteinPool (biomass) (ProteinPool)
   0.301 L-Alanyl-tRNA + 0.225 L-Lysyl-tRNA + 0.377 L-Leucyl-tRNA + 0.262 L-Arginyl-tRNA(Arg) + 0.147 Glutaminyl-tRNA + 0.267 Glycyl-tRNA(Gly) + 0.094 L-Methionyl-tRNA + 0.341 L-Seryl-tRNA(Ser) + 0.257 L-Valyl-tRNA(Val) + 0.122 L-Prolyl-tRNA(Pro) + 0.105 L-Tyrosyl-tRNA(Tyr) + 0.209 L-Aspartyl-tRNA(Asp) + 0.252 L-Glutamyl-tRNA(Glu) + 0.094 L-Histidyl-tRNA(His) + 0.192 L-Threonyl-tRNA(Thr) + 0.073 L-Cysteinyl-tRNA(Cys) + 0.194 L-Isoleucyl-tRNA(Ile) + 0.162 L-Asparaginyl-tRNA(Asn) + 0.156 L-Phenylalanyl-tRNA(Phe) + 0.502 L-Tryptophanyl-tRNA(Trp) → 0.105 tRNA(Tyr) + 0.301 tRNA(Ala) + 0.262 tRNA(Arg) + 0.162 tRNA(Asn) + 0.209 tRNA(Asp) + 0.073 tRNA(Cys) + 0.147 tRNA(Gln) + 0.267 tRNA(Gly) + 0.094 tRNA(His) + 0.194 tRNA(Ile) + 0.377 tRNA(Leu) + 0.225 tRNA(Lys) + 0.094 tRNA(Met) + 0.156 tRNA(Phe) + 0.122 tRNA(Pro) + 0.341 tRNA(Ser) + 0.192 tRNA(Thr) + 0.502 tRNA(Trp) + 0.257 tRNA(Val) + Proteins + 0.252 tRNA(Glu)  (chloroplast)

4. ATP pyrophosphohydrolase (R00087)
   H2O, water + Adenosine 5-triphosphate → Adenosine 5-monophosphate + Diphosphate, Pyrophosphate + H+, proton  (chloroplast)

5. NADPH:NAD+ oxidoreductase (R00112)
   NADPH + NAD+ → NADH + NADP+  (chloroplast)

6. NADPH:NAD+ oxidoreductase (reversible) (R00112_REV)
   NADH + NADP+ → NADPH + NAD+  (chloroplast)

7. Convert general glucose to alpha-glucose (glc_a_conv_h)
   Glucose → alpha-D-Glucose  (chloroplast)

8. Convert general glucose to beta-glucose (glc_b_conv_h)
   Glucose → beta-D-Glucose  (chloroplast)

9. precursorPool (biomass) (precursorPool)
   0.1 FAD; Flavin adenine dinucleotide [chloroplast] + 0.1 Glutathione [chloroplast] + 0.1 FMN; Riboflavin-5-phosphate [chloroplast] + 0.1 5,6,7,8-Tetrahydrofolate [chloroplast] + 0.1 Riboflavin [cytosol] + 0.1 Geranyl_diphosphate [chloroplast] + 0.1 Geranylgeranyl_diphosphate [chloroplast] + 0.1 4-Aminobenzoate; p-ABA [cytosol] + 0.1 Isochorismate [cytosol] + 0.1 Phylloquinone [chloroplast] + 0.1 Tetrahydropteroyltri-L-glutamate [chloroplast] + 0.1 Strigol [cytosol] + 0.1 Plastoquinone-9 [chloroplast] + 0.1 Xanthoxin [cytosol] + 0.1 trans-Zeatin riboside [cytosol] + 0.1 Isoprene [chloroplast] → Secondary metabolites and precursors prod. in chloroplast [chloroplast]

10. precursorPool (biomass) (reversible) (precursorPool_REV)
   Secondary metabolites and precursors prod. in chloroplast [chloroplast] → 0.1 FAD; Flavin adenine dinucleotide [chloroplast] + 0.1 Glutathione [chloroplast] + 0.1 FMN; Riboflavin-5-phosphate [chloroplast] + 0.1 5,6,7,8-Tetrahydrofolate [chloroplast] + 0.1 Riboflavin [cytosol] + 0.1 Geranyl_diphosphate [chloroplast] + 0.1 Geranylgeranyl_diphosphate [chloroplast] + 0.1 4-Aminobenzoate; p-ABA [cytosol] + 0.1 Isochorismate [cytosol] + 0.1 Phylloquinone [chloroplast] + 0.1 Tetrahydropteroyltri-L-glutamate [chloroplast] + 0.1 Strigol [cytosol] + 0.1 Plastoquinone-9 [chloroplast] + 0.1 Xanthoxin [cytosol] + 0.1 trans-Zeatin riboside [cytosol] + 0.1 Isoprene [chloroplast]

11. Magnesium Exchange (t_ExMg)
   Magnesium_cation [cytosol] → Magnesium_cation [chloroplast]

12. Magnesium Exchange (reversible) (t_ExMg_REV)
   Magnesium_cation [chloroplast] → Magnesium_cation [cytosol]

Boundary reactions, chloroplast, leaves the system: H2O, water; H+, proton; beta-Ionone; (2E,4E,6E)-7-Hydroxy-4-methylhepta-2,4,6-trienal.